One subsystem of ecModel_batch (SysBioChalmers/EnzymeConstrained_humanModels), a genome-scale metabolic model of Homo sapiens: 209 reactions and 94 genes.

- acetyl-CoA + GD3 → 9-O-acetylated-GD3 + CoA in the cytosol. HMR_8224, encoded by SLC33A1.
- acetyl-CoA + GT3 → 9-O-acetylated-GT3 + CoA in the cytosol. HMR_8227, encoded by SLC33A1.
- H+ [cytosol] + palmitoyl-CoA [cytosol] + serine [cytosol] + 0.00024155 prot_O15269 [extracellular] + 0.00024155 prot_O15270 [extracellular] + 0.00024155 prot_Q9NUV7 [extracellular] → 3-dehydrosphinganine [cytosol] + CO2 [cytosol] + CoA [cytosol]. (No1), encoded by SPTLC1 and SPTLC2 and SPTLC3.
- 3-dehydrosphinganine [cytosol] + H+ [cytosol] + NADPH [cytosol] + 0.00025961 prot_Q06136 [extracellular] → NADP+ [cytosol] + sphinganine [cytosol]. (No1), encoded by KDSR.
- ATP + sphinganine → pmet_HMR_0744 in the cytosol. (arm), encoded by SPHK2 or DBP or SPHK1.
- pmet_HMR_0744 [cytosol] + 0.0065053 prot_Q9NRA0 [extracellular] → ADP [cytosol] + H+ [cytosol] + sphinganine-1-phosphate [cytosol]. (No1), encoded by SPHK2.
- H2O + sphinganine-1-phosphate → pmet_HMR_0746 in the cytosol. (arm), encoded by LPIN2 or LPIN1 or PLPP2 or PLPP3.
- pmet_HMR_0746 [cytosol] + 7.8468e-07 prot_Q92539 [extracellular] → Pi [cytosol] + sphinganine [cytosol]. (No1), encoded by LPIN2.
- acyl-CoA-LD-SM pool + sphinganine → pmet_HMR_0750 in the cytosol. (arm), encoded by CERS4 or CERS5 or CERS2 or CERS6.
- pmet_HMR_0750 [cytosol] + 0.0046922 prot_Q9HA82 [extracellular] → CoA [cytosol] + dihydroceramide pool [cytosol] + H+ [cytosol]. (No1), encoded by CERS4.
- dihydroceramide pool + H+ + NADPH + O2 → pmet_HMR_0715 in the cytosol. (arm), encoded by DEGS1 or DEGS2.
- pmet_HMR_0715 [cytosol] + 0.00079365 prot_O15121 [extracellular] → H2O [cytosol] + NADP+ [cytosol] + phytoceramide pool [cytosol]. (No1), encoded by DEGS1.
- H+ + H2O + phytoceramide pool → pmet_HMR_0716 in the cytosol. (arm), encoded by ACER3 or ASAH1.
- 1.6614e-07 prot_Q9NUN7 [extracellular] + pmet_HMR_0716 [cytosol] → fatty acid-LD-SM pool [cytosol] + phytosphingosine [cytosol]. (No1), encoded by ACER3.
- fatty acid-LD-SM pool + sphinganine → pmet_HMR_0753_REV in the cytosol. (reversible) (arm), encoded by ACER3 or ASAH1.
- 1.6614e-07 prot_Q9NUN7 [extracellular] + pmet_HMR_0753_REV [cytosol] → dihydroceramide pool [cytosol] + H+ [cytosol] + H2O [cytosol]. (reversible) (No1), encoded by ACER3.
- dihydroceramide pool + H+ + H2O → pmet_HMR_0753 in the cytosol. (arm), encoded by ACER3 or ASAH1.
- 1.6614e-07 prot_Q9NUN7 [extracellular] + pmet_HMR_0753 [cytosol] → fatty acid-LD-SM pool [cytosol] + sphinganine [cytosol]. (No1), encoded by ACER3.
- 3.0466e-05 prot_Q13510 [extracellular] + pmet_HMR_0753 [cytosol] → fatty acid-LD-SM pool [cytosol] + sphinganine [cytosol]. (No2), encoded by ASAH1.
- dihydroceramide pool + H+ + NADPH + O2 → pmet_HMR_0754 in the cytosol. (arm), encoded by DEGS1 or DEGS2.
- 0.00079365 prot_O15121 [extracellular] + pmet_HMR_0754 [cytosol] → ceramide pool [cytosol] + 2 H2O [cytosol] + NADP+ [cytosol]. (No1), encoded by DEGS1.
- ceramide pool [cytosol] + PC-LD pool [cytosol] + 0.00017921 prot_Q86VZ5 [extracellular] → 1,2-diacylglycerol-LD-TAG pool [cytosol] + SM pool [cytosol]. (No1), encoded by SGMS1.
- H2O + SM pool → sphingosylphosphorylcholine + R Total in the cytosol. Sphingomyelin Deacylase, no gene assigned.
- H2O + sphingosylphosphorylcholine → pmet_HMR_8246 in the cytosol. (arm), encoded by SMPD3 or SMPD2 or SMPD4 or SMPD1.
- 6.193e-07 prot_Q9NY59 [extracellular] + pmet_HMR_8246 [cytosol] → H+ [cytosol] + phosphocholine [cytosol] + sphingosine [cytosol]. (No1), encoded by SMPD3.
- ATP + sphingosine → pmet_HMR_0773 in the cytosol. (arm), encoded by SPHK2 or DBP or SPHK1.
- 0.0065053 prot_Q9NRA0 [extracellular] + pmet_HMR_0773 [cytosol] → ADP [cytosol] + H+ [cytosol] + sphingosine-1-phosphate [cytosol]. (No1), encoded by SPHK2.
- H2O + sphingosine-1-phosphate → pmet_HMR_0775 in the cytosol. (arm), encoded by LPIN2 or LPIN1 or PLPP2 or PLPP3.
- 7.8468e-07 prot_Q92539 [extracellular] + pmet_HMR_0775 [cytosol] → Pi [cytosol] + sphingosine [cytosol]. (No1), encoded by LPIN2.
- 7.8468e-07 prot_Q14693 [extracellular] + pmet_HMR_0775 [cytosol] → Pi [cytosol] + sphingosine [cytosol]. (No2), encoded by LPIN1.
- 7.8468e-07 prot_O43688 [extracellular] + pmet_HMR_0775 [cytosol] → Pi [cytosol] + sphingosine [cytosol]. (No3), encoded by PLPP2.
- 7.8468e-07 prot_O14495 [extracellular] + pmet_HMR_0775 [cytosol] → Pi [cytosol] + sphingosine [cytosol]. (No4), encoded by PLPP3.
- sphingosine-1-phosphate [cytosol] + 4.6529e-06 prot_O95470 [extracellular] → ethanolamine-phosphate [cytosol] + hexadecenal [cytosol]. (No1), encoded by SGPL1.
- ethanolamine-phosphate [cytosol] + hexadecanal [cytosol] + 4.6529e-06 prot_O95470 [extracellular] → sphinganine-1-phosphate [cytosol]. (No1), encoded by SGPL1.
- H+ + hexadecenal + NADPH → hexadecanal + NADP+ in the cytosol. HMR_0781 (EC 1.3.1.27), no gene assigned.
- 0.0065053 prot_Q10586 [extracellular] + pmet_HMR_0773 [cytosol] → ADP [cytosol] + H+ [cytosol] + sphingosine-1-phosphate [cytosol]. (No2), encoded by DBP.
- 0.0065053 prot_Q9NYA1 [extracellular] + pmet_HMR_0773 [cytosol] → ADP [cytosol] + H+ [cytosol] + sphingosine-1-phosphate [cytosol]. (No3), encoded by SPHK1.
- 6.193e-07 prot_O60906 [extracellular] + pmet_HMR_8246 [cytosol] → H+ [cytosol] + phosphocholine [cytosol] + sphingosine [cytosol]. (No2), encoded by SMPD2.
- 6.193e-07 prot_Q9NXE4 [extracellular] + pmet_HMR_8246 [cytosol] → H+ [cytosol] + phosphocholine [cytosol] + sphingosine [cytosol]. (No3), encoded by SMPD4.
- 6.193e-07 prot_P17405 [extracellular] + pmet_HMR_8246 [cytosol] → H+ [cytosol] + phosphocholine [cytosol] + sphingosine [cytosol]. (No4), encoded by SMPD1.
- H2O + SM pool → pmet_HMR_0795 in the cytosol. (arm), encoded by SMPD3 or SMPD2 or SMPD4 or SMPD1.
- pmet_HMR_0795 [cytosol] + 6.193e-07 prot_Q9NY59 [extracellular] → ceramide pool [cytosol] + H+ [cytosol] + phosphocholine [cytosol]. (No1), encoded by SMPD3.
- ceramide pool + CoA + H+ → pmet_HMR_0758 in the cytosol. (arm), encoded by CERS4 or CERS5 or CERS2 or CERS6.
- 0.0046922 prot_Q9HA82 [extracellular] + pmet_HMR_0758 [cytosol] → acyl-CoA-LD-SM pool [cytosol] + sphingosine [cytosol]. (No1), encoded by CERS4.
- 0.0046922 prot_Q8N5B7 [extracellular] + pmet_HMR_0758 [cytosol] → acyl-CoA-LD-SM pool [cytosol] + sphingosine [cytosol]. (No2), encoded by CERS5.
- 0.0046922 prot_Q96G23 [extracellular] + pmet_HMR_0758 [cytosol] → acyl-CoA-LD-SM pool [cytosol] + sphingosine [cytosol]. (No3), encoded by CERS2.
- 0.0046922 prot_Q6ZMG9 [extracellular] + pmet_HMR_0758 [cytosol] → acyl-CoA-LD-SM pool [cytosol] + sphingosine [cytosol]. (No4), encoded by CERS6.
- ATP [cytosol] + ceramide pool [cytosol] + 0.00029219 prot_Q8TCT0 [extracellular] → ADP [cytosol] + ceramide-1P pool [cytosol] + H+ [cytosol]. (No1), encoded by CERK.
- ceramide-1P pool + H2O → pmet_HMR_0767 in the cytosol. (arm), encoded by LPIN2 or PLPPR2 or LPIN1 or PLPP2 or PLPP5 or PLPP3.
- 7.8468e-07 prot_Q92539 [extracellular] + pmet_HMR_0767 [cytosol] → ceramide pool [cytosol] + Pi [cytosol]. (No1), encoded by LPIN2.
- ceramide pool [cytosol] + UDP-glucose [cytosol] + 0.10322 prot_Q16739 [extracellular] → glucosylceramide pool [cytosol] + H+ [cytosol] + UDP [cytosol]. (No1), encoded by UGCG.
- glucosylceramide pool + H2O → pmet_HMR_0762 in the cytosol. (arm), encoded by GBA2 or GBA1.
- pmet_HMR_0762 [cytosol] + 7.9365e-06 prot_Q9HCG7 [extracellular] → ceramide pool [cytosol] + glucose [cytosol]. (No1), encoded by GBA2.
- pmet_HMR_0762 [cytosol] + 7.9365e-06 prot_P04062 [extracellular] → ceramide pool [cytosol] + glucose [cytosol]. (No2), encoded by GBA1.
- pmet_HMR_0767 [cytosol] + 7.8468e-07 prot_Q96GM1 [extracellular] → ceramide pool [cytosol] + Pi [cytosol]. (No2), encoded by PLPPR2.
- 7.8468e-07 prot_Q14693 [extracellular] + pmet_HMR_0767 [cytosol] → ceramide pool [cytosol] + Pi [cytosol]. (No3), encoded by LPIN1.
- 7.8468e-07 prot_O43688 [extracellular] + pmet_HMR_0767 [cytosol] → ceramide pool [cytosol] + Pi [cytosol]. (No4), encoded by PLPP2.
- pmet_HMR_0767 [cytosol] + 7.8468e-07 prot_Q8NEB5 [extracellular] → ceramide pool [cytosol] + Pi [cytosol]. (No5), encoded by PLPP5.
- 7.8468e-07 prot_O14495 [extracellular] + pmet_HMR_0767 [cytosol] → ceramide pool [cytosol] + Pi [cytosol]. (No6), encoded by PLPP3.
- pmet_HMR_0795 [cytosol] + 6.193e-07 prot_O60906 [extracellular] → ceramide pool [cytosol] + H+ [cytosol] + phosphocholine [cytosol]. (No2), encoded by SMPD2.
- pmet_HMR_0795 [cytosol] + 6.193e-07 prot_Q9NXE4 [extracellular] → ceramide pool [cytosol] + H+ [cytosol] + phosphocholine [cytosol]. (No3), encoded by SMPD4.
- pmet_HMR_0795 [cytosol] + 6.193e-07 prot_P17405 [extracellular] → ceramide pool [cytosol] + H+ [cytosol] + phosphocholine [cytosol]. (No4), encoded by SMPD1.
- 9.6106e-06 prot_Q6QHC5 [extracellular] + pmet_HMR_0754 [cytosol] → ceramide pool [cytosol] + 2 H2O [cytosol] + NADP+ [cytosol]. (No2), encoded by DEGS2.
- dihydroceramide pool + NADP+ → pmet_HMR_8219 in the cytosol. (arm), encoded by DEGS1 or DEGS2.
- 0.00079365 prot_O15121 [extracellular] + pmet_HMR_8219 [cytosol] → ceramide pool [cytosol] + H+ [cytosol] + NADPH [cytosol]. (No1), encoded by DEGS1.
- 9.6106e-06 prot_Q6QHC5 [extracellular] + pmet_HMR_8219 [cytosol] → ceramide pool [cytosol] + H+ [cytosol] + NADPH [cytosol]. (No2), encoded by DEGS2.
- dihydroceramide pool + FAD → pmet_HMR_8220 in the cytosol. (arm), encoded by DEGS1 or DEGS2.
- 0.00079365 prot_O15121 [extracellular] + pmet_HMR_8220 [cytosol] → ceramide pool [cytosol] + FADH2 [cytosol]. (No1), encoded by DEGS1.
- 9.6106e-06 prot_Q6QHC5 [extracellular] + pmet_HMR_8220 [cytosol] → ceramide pool [cytosol] + FADH2 [cytosol]. (No2), encoded by DEGS2.
- 3.0466e-05 prot_Q13510 [extracellular] + pmet_HMR_0753_REV [cytosol] → dihydroceramide pool [cytosol] + H+ [cytosol] + H2O [cytosol]. (reversible) (No2), encoded by ASAH1.
- pmet_HMR_0716 [cytosol] + 3.0466e-05 prot_Q13510 [extracellular] → fatty acid-LD-SM pool [cytosol] + phytosphingosine [cytosol]. (No2), encoded by ASAH1.
- pmet_HMR_0715 [cytosol] + 9.6106e-06 prot_Q6QHC5 [extracellular] → H2O [cytosol] + NADP+ [cytosol] + phytoceramide pool [cytosol]. (No2), encoded by DEGS2.
- pmet_HMR_0750 [cytosol] + 0.0046922 prot_Q8N5B7 [extracellular] → CoA [cytosol] + dihydroceramide pool [cytosol] + H+ [cytosol]. (No2), encoded by CERS5.
- pmet_HMR_0750 [cytosol] + 0.0046922 prot_Q96G23 [extracellular] → CoA [cytosol] + dihydroceramide pool [cytosol] + H+ [cytosol]. (No3), encoded by CERS2.
- pmet_HMR_0750 [cytosol] + 0.0046922 prot_Q6ZMG9 [extracellular] → CoA [cytosol] + dihydroceramide pool [cytosol] + H+ [cytosol]. (No4), encoded by CERS6.
- pmet_HMR_0746 [cytosol] + 7.8468e-07 prot_Q14693 [extracellular] → Pi [cytosol] + sphinganine [cytosol]. (No2), encoded by LPIN1.
- pmet_HMR_0746 [cytosol] + 7.8468e-07 prot_O43688 [extracellular] → Pi [cytosol] + sphinganine [cytosol]. (No3), encoded by PLPP2.
- pmet_HMR_0746 [cytosol] + 7.8468e-07 prot_O14495 [extracellular] → Pi [cytosol] + sphinganine [cytosol]. (No4), encoded by PLPP3.
- pmet_HMR_0744 [cytosol] + 0.0065053 prot_Q10586 [extracellular] → ADP [cytosol] + H+ [cytosol] + sphinganine-1-phosphate [cytosol]. (No2), encoded by DBP.
- pmet_HMR_0744 [cytosol] + 0.0065053 prot_Q9NYA1 [extracellular] → ADP [cytosol] + H+ [cytosol] + sphinganine-1-phosphate [cytosol]. (No3), encoded by SPHK1.
- H2O + sphingosine-1-phosphate → pmet_HMR_0783 in the extracellular. (arm), encoded by PLPP2 or PLPP3.
- 7.8468e-07 prot_O43688 + pmet_HMR_0783 → Pi + sphingosine in the extracellular. (No1), encoded by PLPP2.
- 7.8468e-07 prot_O14495 + pmet_HMR_0783 → Pi + sphingosine in the extracellular. (No2), encoded by PLPP3.
- glucosylceramide pool [Golgi apparatus] + UDP-galactose [Golgi apparatus] + 0.0015694 prot_Q9Y2A9 [extracellular] → H+ [Golgi apparatus] + LacCer pool [Golgi apparatus] + UDP [Golgi apparatus]. (No1), encoded by B3GNT3.
- LacCer pool [Golgi apparatus] + UDP-galactose [Golgi apparatus] + 4444.44 prot_Q9NPC4 [extracellular] → globotriaosylceramide [Golgi apparatus] + H+ [Golgi apparatus] + UDP [Golgi apparatus]. (No1), encoded by A4GALT.
- globotriaosylceramide [Golgi apparatus] + UDP-N-acetyl-D-galactosamine [Golgi apparatus] + 0.24582 prot_O75752 [extracellular] → globoside [Golgi apparatus] + H+ [Golgi apparatus] + UDP [Golgi apparatus]. (No1), encoded by B3GALNT1.
- globoside [Golgi apparatus] + UDP-galactose [Golgi apparatus] + 5.4616e-08 prot_Q9Y2C3 [extracellular] → galactosylgloboside [Golgi apparatus] + H+ [Golgi apparatus] + UDP [Golgi apparatus]. (No1), encoded by B3GALT5.
- CMP-N-acetylneuraminate + galactosylgloboside → pmet_HMR_8155 in the Golgi apparatus. (arm), encoded by ST3GAL1 or ST3GAL4 or ST3GAL2.
- 8.6806e-06 prot_Q11201 [extracellular] + pmet_HMR_8155 [Golgi apparatus] → CMP [Golgi apparatus] + H+ [Golgi apparatus] + sialyl-galactosylgloboside [Golgi apparatus]. (No1), encoded by ST3GAL1.
- CMP-N-acetylneuraminate [Golgi apparatus] + sialyl-galactosylgloboside [Golgi apparatus] + 0.016033 prot_Q92185 [extracellular] → CMP [Golgi apparatus] + disialylgalactosylgloboside [Golgi apparatus] + H+ [Golgi apparatus]. (No1), encoded by ST8SIA1.
- 0.00047081 prot_Q11206 [extracellular] + pmet_HMR_8155 [Golgi apparatus] → CMP [Golgi apparatus] + H+ [Golgi apparatus] + sialyl-galactosylgloboside [Golgi apparatus]. (No2), encoded by ST3GAL4.
- 8.6806e-06 prot_Q16842 [extracellular] + pmet_HMR_8155 [Golgi apparatus] → CMP [Golgi apparatus] + H+ [Golgi apparatus] + sialyl-galactosylgloboside [Golgi apparatus]. (No3), encoded by ST3GAL2.
- galactosylgloboside + GDP-L-fucose → pmet_HMR_8221 in the Golgi apparatus. (arm), encoded by FUT1 or FUT2.
- pmet_HMR_8221 [Golgi apparatus] + 2.6558e-08 prot_P19526 [extracellular] → fucosyl-galactosylgloboside [Golgi apparatus] + GDP [Golgi apparatus] + H+ [Golgi apparatus]. (No1), encoded by FUT1.
- pmet_HMR_8221 [Golgi apparatus] + 0.039683 prot_Q10981 [extracellular] → fucosyl-galactosylgloboside [Golgi apparatus] + GDP [Golgi apparatus] + H+ [Golgi apparatus]. (No2), encoded by FUT2.
- globoside [Golgi apparatus] + UDP-N-acetyl-D-galactosamine [Golgi apparatus] + 8.0051e-05 prot_Q8N5D6 [extracellular] → alpha-GalNAc-globoside [Golgi apparatus] + H+ [Golgi apparatus] + UDP [Golgi apparatus]. (No1), encoded by GBGT1.
- LacCer pool [Golgi apparatus] + UDP-N-acetyl-D-galactosamine [Golgi apparatus] + 3.0418e-08 prot_Q00973 [extracellular] → GA2 [Golgi apparatus] + H+ [Golgi apparatus] + UDP [Golgi apparatus]. (No1), encoded by B4GALNT1.
- GA2 [Golgi apparatus] + UDP-galactose [Golgi apparatus] + 5.4616e-08 prot_O96024 [extracellular] → GA1 [Golgi apparatus] + H+ [Golgi apparatus] + UDP [Golgi apparatus]. (No1), encoded by B3GALT4.
- CMP-N-acetylneuraminate + GA1 → pmet_HMR_8167 in the Golgi apparatus. (arm), encoded by ST3GAL1 or ST3GAL4 or ST3GAL2.
- 8.6806e-06 prot_Q11201 [extracellular] + pmet_HMR_8167 [Golgi apparatus] → CMP [Golgi apparatus] + GM1b [Golgi apparatus] + H+ [Golgi apparatus]. (No1), encoded by ST3GAL1.
- CMP-N-acetylneuraminate + GM1b → pmet_HMR_8168 in the Golgi apparatus. (arm), encoded by ST6GALNAC5 or ST6GALNAC4 or ST6GALNAC6.
- pmet_HMR_8168 [Golgi apparatus] + 0.00047081 prot_Q9BVH7 [extracellular] → CMP [Golgi apparatus] + GD1alpha [Golgi apparatus] + H+ [Golgi apparatus]. (No1), encoded by ST6GALNAC5.
- pmet_HMR_8168 [Golgi apparatus] + 0.00047081 prot_Q9H4F1 [extracellular] → CMP [Golgi apparatus] + GD1alpha [Golgi apparatus] + H+ [Golgi apparatus]. (No2), encoded by ST6GALNAC4.
- pmet_HMR_8168 [Golgi apparatus] + 0.00047081 prot_Q969X2 [extracellular] → CMP [Golgi apparatus] + GD1alpha [Golgi apparatus] + H+ [Golgi apparatus]. (No3), encoded by ST6GALNAC6.
- 0.00047081 prot_Q11206 [extracellular] + pmet_HMR_8167 [Golgi apparatus] → CMP [Golgi apparatus] + GM1b [Golgi apparatus] + H+ [Golgi apparatus]. (No2), encoded by ST3GAL4.
- 8.6806e-06 prot_Q16842 [extracellular] + pmet_HMR_8167 [Golgi apparatus] → CMP [Golgi apparatus] + GM1b [Golgi apparatus] + H+ [Golgi apparatus]. (No3), encoded by ST3GAL2.
- CMP-N-acetylneuraminate [Golgi apparatus] + LacCer pool [Golgi apparatus] + 0.45929 prot_Q9UNP4 [extracellular] → CMP [Golgi apparatus] + GM3 [Golgi apparatus] + H+ [Golgi apparatus]. (No1), encoded by ST3GAL5.
- CMP-N-acetylneuraminate [Golgi apparatus] + GM3 [Golgi apparatus] + 0.016033 prot_Q92185 [extracellular] → CMP [Golgi apparatus] + GD3 [Golgi apparatus] + H+ [Golgi apparatus]. (No1), encoded by ST8SIA1.
- acetyl-CoA + GD3 → 9-O-acetylated-GD3 + CoA in the Golgi apparatus. HMR_8226, encoded by SLC33A1.
- CMP-N-acetylneuraminate [Golgi apparatus] + GD3 [Golgi apparatus] + 0.00047081 prot_O15466 [extracellular] → CMP [Golgi apparatus] + GT3 [Golgi apparatus] + H+ [Golgi apparatus]. (No1), encoded by ST8SIA5.
- acetyl-CoA + GT3 → 9-O-acetylated-GT3 + CoA in the Golgi apparatus. HMR_8228, encoded by SLC33A1.
- GT3 [Golgi apparatus] + UDP-N-acetyl-D-galactosamine [Golgi apparatus] + 3.0418e-08 prot_Q00973 [extracellular] → GT2 [Golgi apparatus] + H+ [Golgi apparatus] + UDP [Golgi apparatus]. (No1), encoded by B4GALNT1.
- GD3 [Golgi apparatus] + UDP-N-acetyl-D-galactosamine [Golgi apparatus] + 3.0418e-08 prot_Q00973 [extracellular] → GD2 [Golgi apparatus] + H+ [Golgi apparatus] + UDP [Golgi apparatus]. (No1), encoded by B4GALNT1.
- GD2 [Golgi apparatus] + UDP-galactose [Golgi apparatus] + 5.4616e-08 prot_O96024 [extracellular] → GD1b [Golgi apparatus] + H+ [Golgi apparatus] + UDP [Golgi apparatus]. (No1), encoded by B3GALT4.
- CMP-N-acetylneuraminate + GD1b → pmet_HMR_8189 in the Golgi apparatus. (arm), encoded by ST3GAL1 or ST3GAL4 or ST3GAL2.
- 8.6806e-06 prot_Q11201 [extracellular] + pmet_HMR_8189 [Golgi apparatus] → CMP [Golgi apparatus] + GT1b [Golgi apparatus] + H+ [Golgi apparatus]. (No1), encoded by ST3GAL1.
- CMP-N-acetylneuraminate [Golgi apparatus] + GT1b [Golgi apparatus] + 0.00047081 prot_Q969X2 [extracellular] → CMP [Golgi apparatus] + GQ1balpha [Golgi apparatus] + H+ [Golgi apparatus]. (No1), encoded by ST6GALNAC6.
- 0.00047081 prot_Q11206 [extracellular] + pmet_HMR_8189 [Golgi apparatus] → CMP [Golgi apparatus] + GT1b [Golgi apparatus] + H+ [Golgi apparatus]. (No2), encoded by ST3GAL4.
- 8.6806e-06 prot_Q16842 [extracellular] + pmet_HMR_8189 [Golgi apparatus] → CMP [Golgi apparatus] + GT1b [Golgi apparatus] + H+ [Golgi apparatus]. (No3), encoded by ST3GAL2.
- GM3 [Golgi apparatus] + UDP-N-acetyl-D-galactosamine [Golgi apparatus] + 3.0418e-08 prot_Q00973 [extracellular] → GM2 [Golgi apparatus] + UDP [Golgi apparatus]. (No1), encoded by B4GALNT1.
- GM2 [Golgi apparatus] + UDP-galactose [Golgi apparatus] + 5.4616e-08 prot_O96024 [extracellular] → GM1 [Golgi apparatus] + UDP [Golgi apparatus]. (No1), encoded by B3GALT4.
- CMP-N-acetylneuraminate + GM1 → pmet_HMR_8188 in the Golgi apparatus. (arm), encoded by ST3GAL1 or ST3GAL4 or ST3GAL2.
- 8.6806e-06 prot_Q11201 [extracellular] + pmet_HMR_8188 [Golgi apparatus] → CMP [Golgi apparatus] + GD1a [Golgi apparatus]. (No1), encoded by ST3GAL1.
- CMP-N-acetylneuraminate [Golgi apparatus] + GD1a [Golgi apparatus] + 0.00047081 prot_Q969X2 [extracellular] → CMP [Golgi apparatus] + GT1aalpha [Golgi apparatus] + H+ [Golgi apparatus]. (No1), encoded by ST6GALNAC6.
- 0.00047081 prot_Q11206 [extracellular] + pmet_HMR_8188 [Golgi apparatus] → CMP [Golgi apparatus] + GD1a [Golgi apparatus]. (No2), encoded by ST3GAL4.
- 8.6806e-06 prot_Q16842 [extracellular] + pmet_HMR_8188 [Golgi apparatus] → CMP [Golgi apparatus] + GD1a [Golgi apparatus]. (No3), encoded by ST3GAL2.
- alpha-GalNAc-globoside [lysosome] + H+ [lysosome] + UDP [lysosome] + 1.7042e-05 prot_P17050 [extracellular] → globoside [lysosome] + UDP-N-acetyl-D-galactosamine [lysosome]. (No1), encoded by NAGA.
- H2O [lysosome] + LacCer pool [lysosome] + 1.6276e-06 prot_P09848 [extracellular] + 1.6276e-06 prot_P16278 [extracellular] + 1.6276e-06 prot_Q6UWU2 [extracellular] + 1.6276e-06 prot_Q6ZT21 [extracellular] → galactose [lysosome] + glucosylceramide pool [lysosome]. (No1), encoded by LCT and GLB1L and GLB1 and TMPPE.
- D-galactosyl-N-acylsphingosine [Golgi apparatus] + PAPS [Golgi apparatus] + 0.0002572 prot_Q99999 [extracellular] → H+ [Golgi apparatus] + PAP [Golgi apparatus] + sulfatide galactocerebroside [Golgi apparatus]. (No1), encoded by GAL3ST1.
- H2O [lysosome] + sulfatide galactocerebroside [lysosome] + 1.6534e-05 prot_P15289 [extracellular] → D-galactosyl-N-acylsphingosine [lysosome] + H+ [lysosome] + sulfate [lysosome]. (No1), encoded by ARSA.
- ceramide pool [lysosome] + H+ [lysosome] + H2O [lysosome] + 3.0466e-05 prot_Q13510 [extracellular] → fatty acid-LD-TG1 pool [lysosome] + sphingosine [lysosome]. (No1), encoded by ASAH1.
- digalactosylceramide [lysosome] + H2O [lysosome] + 2.7778e-11 prot_P06280 [extracellular] → D-galactosyl-N-acylsphingosine [lysosome] + galactose [lysosome]. (No1), encoded by GLA.
- H2O [endoplasmic reticulum] + sphinganine-1-phosphate [endoplasmic reticulum] + 2.8607e-07 prot_Q9BX95 [extracellular] → Pi [endoplasmic reticulum] + sphinganine [endoplasmic reticulum]. (No1), encoded by SGPP1.
- H2O [endoplasmic reticulum] + sphingosine-1-phosphate [endoplasmic reticulum] + 2.8607e-07 prot_Q9BX95 [extracellular] → Pi [endoplasmic reticulum] + sphingosine [endoplasmic reticulum]. (No1), encoded by SGPP1.
- H2O [endoplasmic reticulum] + sphingosine-1-phosphate [endoplasmic reticulum] + 4.6529e-06 prot_O95470 [extracellular] → ethanolamine-phosphate [endoplasmic reticulum] + H+ [endoplasmic reticulum] + palmitate [endoplasmic reticulum]. (No1), encoded by SGPL1.
- ceramide pool [endoplasmic reticulum] + UDP-glucose [endoplasmic reticulum] + 0.10322 prot_Q16739 [extracellular] → glucosylceramide pool [endoplasmic reticulum] + H+ [endoplasmic reticulum] + UDP [endoplasmic reticulum]. (No1), encoded by UGCG.
- glucosylceramide pool + UDP-galactose → pmet_HMR_0765 in the endoplasmic reticulum. (arm), encoded by GLT8D1 or B4GALT7 or PIGV or PIGB or POMGNT1 or B4GALT1 or UGGT2 or GALNT7 or B4GALT2 or B4GALT4 or STT3A or UGGT1 or PIGM or OGT or B4GALT5 or B4GALT3 or B3GALNT2 or POGLUT1 or STT3B or MGAT5B or B3GNT2 or POFUT3 or B4GALNT4 or ENSG00000189366 or POFUT4 or B3GNT9.
- pmet_HMR_0765 [endoplasmic reticulum] + 5.4616e-08 prot_Q68CQ7 [extracellular] → H+ [endoplasmic reticulum] + LacCer pool [endoplasmic reticulum] + UDP [endoplasmic reticulum]. (No1), encoded by GLT8D1.
- pmet_HMR_0765 [endoplasmic reticulum] + 5.4616e-08 prot_Q9UBV7 [extracellular] → H+ [endoplasmic reticulum] + LacCer pool [endoplasmic reticulum] + UDP [endoplasmic reticulum]. (No2), encoded by B4GALT7.
- pmet_HMR_0765 [endoplasmic reticulum] + 5.4616e-08 prot_Q9NUD9 [extracellular] → H+ [endoplasmic reticulum] + LacCer pool [endoplasmic reticulum] + UDP [endoplasmic reticulum]. (No3), encoded by PIGV.
- pmet_HMR_0765 [endoplasmic reticulum] + 5.4616e-08 prot_Q92521 [extracellular] → H+ [endoplasmic reticulum] + LacCer pool [endoplasmic reticulum] + UDP [endoplasmic reticulum]. (No4), encoded by PIGB.
- pmet_HMR_0765 [endoplasmic reticulum] + 5.4616e-08 prot_Q8WZA1 [extracellular] → H+ [endoplasmic reticulum] + LacCer pool [endoplasmic reticulum] + UDP [endoplasmic reticulum]. (No5), encoded by POMGNT1.
- 5.4616e-08 prot_P15291 [extracellular] + pmet_HMR_0765 [endoplasmic reticulum] → H+ [endoplasmic reticulum] + LacCer pool [endoplasmic reticulum] + UDP [endoplasmic reticulum]. (No6), encoded by B4GALT1.
- pmet_HMR_0765 [endoplasmic reticulum] + 5.4616e-08 prot_Q9NYU1 [extracellular] → H+ [endoplasmic reticulum] + LacCer pool [endoplasmic reticulum] + UDP [endoplasmic reticulum]. (No7), encoded by UGGT2.
- 5.4616e-08 prot_Q86SF2 [extracellular] + pmet_HMR_0765 [endoplasmic reticulum] → H+ [endoplasmic reticulum] + LacCer pool [endoplasmic reticulum] + UDP [endoplasmic reticulum]. (No8), encoded by GALNT7.
- 5.4616e-08 prot_O60909 [extracellular] + pmet_HMR_0765 [endoplasmic reticulum] → H+ [endoplasmic reticulum] + LacCer pool [endoplasmic reticulum] + UDP [endoplasmic reticulum]. (No9), encoded by B4GALT2.
- pmet_HMR_0765 [endoplasmic reticulum] + 7.716e-05 prot_O60513 [extracellular] → H+ [endoplasmic reticulum] + LacCer pool [endoplasmic reticulum] + UDP [endoplasmic reticulum]. (No10), encoded by B4GALT4.
- 0.024172 prot_P46977 [extracellular] + pmet_HMR_0765 [endoplasmic reticulum] → H+ [endoplasmic reticulum] + LacCer pool [endoplasmic reticulum] + UDP [endoplasmic reticulum]. (No11), encoded by STT3A.
- pmet_HMR_0765 [endoplasmic reticulum] + 5.4616e-08 prot_Q9NYU2 [extracellular] → H+ [endoplasmic reticulum] + LacCer pool [endoplasmic reticulum] + UDP [endoplasmic reticulum]. (No12), encoded by UGGT1.
- pmet_HMR_0765 [endoplasmic reticulum] + 5.4616e-08 prot_Q9H3S5 [extracellular] → H+ [endoplasmic reticulum] + LacCer pool [endoplasmic reticulum] + UDP [endoplasmic reticulum]. (No13), encoded by PIGM.
- pmet_HMR_0765 [endoplasmic reticulum] + 0.00011201 prot_O15294 [extracellular] → H+ [endoplasmic reticulum] + LacCer pool [endoplasmic reticulum] + UDP [endoplasmic reticulum]. (No14), encoded by OGT.
- 5.4616e-08 prot_O43286 [extracellular] + pmet_HMR_0765 [endoplasmic reticulum] → H+ [endoplasmic reticulum] + LacCer pool [endoplasmic reticulum] + UDP [endoplasmic reticulum]. (No15), encoded by B4GALT5.
- 5.4616e-08 prot_O60512 [extracellular] + pmet_HMR_0765 [endoplasmic reticulum] → H+ [endoplasmic reticulum] + LacCer pool [endoplasmic reticulum] + UDP [endoplasmic reticulum]. (No16), encoded by B4GALT3.
- pmet_HMR_0765 [endoplasmic reticulum] + 5.4616e-08 prot_Q8NCR0 [extracellular] → H+ [endoplasmic reticulum] + LacCer pool [endoplasmic reticulum] + UDP [endoplasmic reticulum]. (No17), encoded by B3GALNT2.
- pmet_HMR_0765 [endoplasmic reticulum] + 0.0076523 prot_Q8NBL1 [extracellular] → H+ [endoplasmic reticulum] + LacCer pool [endoplasmic reticulum] + UDP [endoplasmic reticulum]. (No18), encoded by POGLUT1.
- pmet_HMR_0765 [endoplasmic reticulum] + 0.024172 prot_Q8TCJ2 [extracellular] → H+ [endoplasmic reticulum] + LacCer pool [endoplasmic reticulum] + UDP [endoplasmic reticulum]. (No19), encoded by STT3B.
- pmet_HMR_0765 [endoplasmic reticulum] + 1.3774e-06 prot_Q3V5L5 [extracellular] → H+ [endoplasmic reticulum] + LacCer pool [endoplasmic reticulum] + UDP [endoplasmic reticulum]. (No20), encoded by MGAT5B.
- pmet_HMR_0765 [endoplasmic reticulum] + 0.0015694 prot_Q9NY97 [extracellular] → H+ [endoplasmic reticulum] + LacCer pool [endoplasmic reticulum] + UDP [endoplasmic reticulum]. (No21), encoded by B3GNT2.
- pmet_HMR_0765 [endoplasmic reticulum] + 5.4616e-08 prot_Q6P4F1 [extracellular] → H+ [endoplasmic reticulum] + LacCer pool [endoplasmic reticulum] + UDP [endoplasmic reticulum]. (No22), encoded by POFUT3.
- pmet_HMR_0765 [endoplasmic reticulum] + 5.4616e-08 prot_Q76KP1 [extracellular] → H+ [endoplasmic reticulum] + LacCer pool [endoplasmic reticulum] + UDP [endoplasmic reticulum]. (No23), encoded by B4GALNT4.
- pmet_HMR_0765 [endoplasmic reticulum] + 5.4616e-08 prot_Q6GMV1 [extracellular] → H+ [endoplasmic reticulum] + LacCer pool [endoplasmic reticulum] + UDP [endoplasmic reticulum]. (No24), encoded by ENSG00000189366.
- pmet_HMR_0765 [endoplasmic reticulum] + 5.4616e-08 prot_Q495W5 [extracellular] → H+ [endoplasmic reticulum] + LacCer pool [endoplasmic reticulum] + UDP [endoplasmic reticulum]. (No25), encoded by POFUT4.
- pmet_HMR_0765 [endoplasmic reticulum] + 5.4616e-08 prot_Q6UX72 [extracellular] → H+ [endoplasmic reticulum] + LacCer pool [endoplasmic reticulum] + UDP [endoplasmic reticulum]. (No26), encoded by B3GNT9.
- ceramide pool [lysosome] + H2O [lysosome] + 3.0466e-05 prot_Q13510 [extracellular] → sphingosine [lysosome] + R Total [lysosome]. N-Acylsphingosine Amidohydrolase (No1), encoded by ASAH1.
- UDP-N-acetyl-D-galactosamine [Golgi apparatus] + Galactosyl Glucosyl Ceramide [Golgi apparatus] + 3.0418e-08 prot_Q00973 [extracellular] → GA2 [Golgi apparatus] + H+ [Golgi apparatus] + UDP [Golgi apparatus]. Beta-1, 4 N-Acetylgalactosaminyltransferase (No1), encoded by B4GALNT1.
- ceramide pool [endoplasmic reticulum] + H2O [endoplasmic reticulum] + 1.6614e-07 prot_Q9NUN7 [extracellular] → sphingosine [endoplasmic reticulum] + R Total [endoplasmic reticulum]. Alkaline Ceramidase 1 (Acer1) Or Alkaline Ceramidase 3 (Acer3) (No1), encoded by ACER3.
- H2O [Golgi apparatus] + dihydroceramide pool [Golgi apparatus] + 1.6614e-07 prot_Q9NUN7 [extracellular] → R Total [Golgi apparatus] + sphinganine [Golgi apparatus]. Alkaline Ceramidase 2 (Acer2) Or Alkaline Ceramidase 3 (Acer3) (No1), encoded by ACER3.
- H2O + Ganglioside Gm1 → pmet_BGAL1l in the lysosome. Beta-Galactosidase, Lysosomal (arm), encoded by CTSA or GALNS or GLB1 or GM2A or PSAP or NEU1.
- 1.5632e-07 prot_P10619 [extracellular] + pmet_BGAL1l [lysosome] → galactose [lysosome] + N-Acetyl-Beta-D-Galactosaminyl-(1->4)-[Alpha-N-Acetylneuraminosyl-(2->3)]-Beta-D-Galactosyl-Beta-D-Glucosyl-(1<->1)-Ceramide Anion [lysosome]. Beta-Galactosidase, Lysosomal (No1), encoded by CTSA.
- H2O [lysosome] + N-Acetyl-Beta-D-Galactosaminyl-(1->4)-[Alpha-N-Acetylneuraminosyl-(2->3)]-Beta-D-Galactosyl-Beta-D-Glucosyl-(1<->1)-Ceramide Anion [lysosome] + 2.0032e-07 prot_P07686 [extracellular] + 2.0032e-07 prot_P06865 [extracellular] + 2.0032e-07 prot_P17900 [extracellular] → GM3 [lysosome] + N-acetylgalactosamine [lysosome]. Hexosaminidase A, Lysosomal (No1), encoded by HEXB and GM2A and HEXA.
- GM3 [lysosome] + H2O [lysosome] + 1.5632e-07 prot_P16278 [extracellular] + 1.5632e-07 prot_P10619 [extracellular] + 1.5632e-07 prot_Q99519 [extracellular] + 1.5632e-07 prot_P34059 [extracellular] → N-acetylneuraminate [lysosome] + Galactosyl Glucosyl Ceramide [lysosome]. Sialidase, Lysosomal (Neu1) (No1), encoded by CTSA and GALNS and GLB1 and NEU1.
- 5.1824e-05 prot_P34059 [extracellular] + pmet_BGAL1l [lysosome] → galactose [lysosome] + N-Acetyl-Beta-D-Galactosaminyl-(1->4)-[Alpha-N-Acetylneuraminosyl-(2->3)]-Beta-D-Galactosyl-Beta-D-Glucosyl-(1<->1)-Ceramide Anion [lysosome]. Beta-Galactosidase, Lysosomal (No2), encoded by GALNS.
- 1.9069e-06 prot_P16278 [extracellular] + pmet_BGAL1l [lysosome] → galactose [lysosome] + N-Acetyl-Beta-D-Galactosaminyl-(1->4)-[Alpha-N-Acetylneuraminosyl-(2->3)]-Beta-D-Galactosyl-Beta-D-Glucosyl-(1<->1)-Ceramide Anion [lysosome]. Beta-Galactosidase, Lysosomal (No3), encoded by GLB1.
- pmet_BGAL1l [lysosome] + 1.5632e-07 prot_P17900 [extracellular] → galactose [lysosome] + N-Acetyl-Beta-D-Galactosaminyl-(1->4)-[Alpha-N-Acetylneuraminosyl-(2->3)]-Beta-D-Galactosyl-Beta-D-Glucosyl-(1<->1)-Ceramide Anion [lysosome]. Beta-Galactosidase, Lysosomal (No4), encoded by GM2A.
- pmet_BGAL1l [lysosome] + 1.5632e-07 prot_P07602 [extracellular] → galactose [lysosome] + N-Acetyl-Beta-D-Galactosaminyl-(1->4)-[Alpha-N-Acetylneuraminosyl-(2->3)]-Beta-D-Galactosyl-Beta-D-Glucosyl-(1<->1)-Ceramide Anion [lysosome]. Beta-Galactosidase, Lysosomal (No5), encoded by PSAP.
- 1.2077e-05 prot_Q99519 [extracellular] + pmet_BGAL1l [lysosome] → galactose [lysosome] + N-Acetyl-Beta-D-Galactosaminyl-(1->4)-[Alpha-N-Acetylneuraminosyl-(2->3)]-Beta-D-Galactosyl-Beta-D-Glucosyl-(1<->1)-Ceramide Anion [lysosome]. Beta-Galactosidase, Lysosomal (No6), encoded by NEU1.
- H2O + GA1 → pmet_BGAL2l in the lysosome. Beta-Galactosidase, Lysosomal (arm), encoded by CTSA or GALNS or GLB1 or GM2A or PSAP or NEU1.
- 1.5632e-07 prot_P10619 [extracellular] + pmet_BGAL2l [lysosome] → galactose [lysosome] + GA2 [lysosome]. Beta-Galactosidase, Lysosomal (No1), encoded by CTSA.
- H2O + GA2 → pmet_HEXAHBl in the lysosome. Hexosaminidase A;Lysosomal Or Hexosaminidase B;Lysosomal (arm), encoded by (HEXB and GM2A and HEXA) or (HEXB and GM2A).
- 2.0032e-07 prot_P07686 [extracellular] + 2.0032e-07 prot_P06865 [extracellular] + 2.0032e-07 prot_P17900 [extracellular] + pmet_HEXAHBl [lysosome] → N-acetylgalactosamine [lysosome] + Galactosyl Glucosyl Ceramide [lysosome]. Hexosaminidase A;Lysosomal Or Hexosaminidase B;Lysosomal (No1), encoded by HEXB and GM2A and HEXA.
- 2.0032e-07 prot_P07686 [extracellular] + 2.0032e-07 prot_P17900 [extracellular] + pmet_HEXAHBl [lysosome] → N-acetylgalactosamine [lysosome] + Galactosyl Glucosyl Ceramide [lysosome]. Hexosaminidase A;Lysosomal Or Hexosaminidase B;Lysosomal (No2), encoded by HEXB and GM2A.
- 5.1824e-05 prot_P34059 [extracellular] + pmet_BGAL2l [lysosome] → galactose [lysosome] + GA2 [lysosome]. Beta-Galactosidase, Lysosomal (No2), encoded by GALNS.
- 1.9069e-06 prot_P16278 [extracellular] + pmet_BGAL2l [lysosome] → galactose [lysosome] + GA2 [lysosome]. Beta-Galactosidase, Lysosomal (No3), encoded by GLB1.
- 1.5632e-07 prot_P17900 [extracellular] + pmet_BGAL2l [lysosome] → galactose [lysosome] + GA2 [lysosome]. Beta-Galactosidase, Lysosomal (No4), encoded by GM2A.
- 1.5632e-07 prot_P07602 [extracellular] + pmet_BGAL2l [lysosome] → galactose [lysosome] + GA2 [lysosome]. Beta-Galactosidase, Lysosomal (No5), encoded by PSAP.
- 1.2077e-05 prot_Q99519 [extracellular] + pmet_BGAL2l [lysosome] → galactose [lysosome] + GA2 [lysosome]. Beta-Galactosidase, Lysosomal (No6), encoded by NEU1.
- H2O [lysosome] + GD1b [lysosome] + 1.9069e-06 prot_P16278 [extracellular] → galactose [lysosome] + GD2 [lysosome]. Beta-Galactosidase, Lysosomal (No1), encoded by GLB1.
- H2O [lysosome] + GD2 [lysosome] + 2.0032e-07 prot_P07686 [extracellular] + 2.0032e-07 prot_P06865 [extracellular] → N-acetylgalactosamine [lysosome] + GD3 [lysosome]. Hexosaminidase A, Lysosomal (No1), encoded by HEXB and HEXA.
- globotriaosylceramide [lysosome] + H2O [lysosome] + 2.7778e-11 prot_P06280 [extracellular] + 2.7778e-11 prot_P07602 [extracellular] → galactose [lysosome] + Galactosyl Glucosyl Ceramide [lysosome]. Alpha-Galactosidase, Lysosomal (No1), encoded by GLA and PSAP.
- H2O + GD1a + 1.2077e-05 prot_Q9UQ49 → N-acetylneuraminate + Ganglioside Gm1 in the extracellular. Sialidase, Plasma Membrane (Neu3) (No1), encoded by NEU3.
- GQ1b + H2O + 1.2077e-05 prot_Q9UQ49 → N-acetylneuraminate + GT1b in the extracellular. Sialidase, Plasma Membrane (Neu3) (No1), encoded by NEU3.
- H2O + GT1b + 1.2077e-05 prot_Q9UQ49 → N-acetylneuraminate + GD1b in the extracellular. Sialidase, Plasma Membrane (Neu3) (No1), encoded by NEU3.
- H2O + GD1b + 1.2077e-05 prot_Q9UQ49 → N-acetylneuraminate + Ganglioside Gm1 in the extracellular. Sialidase, Plasma Membrane (Neu3) (No1), encoded by NEU3.
- H2O + GD2 + 1.2077e-05 prot_Q9UQ49 → N-acetylneuraminate + N-Acetyl-Beta-D-Galactosaminyl-(1->4)-[Alpha-N-Acetylneuraminosyl-(2->3)]-Beta-D-Galactosyl-Beta-D-Glucosyl-(1<->1)-Ceramide Anion in the extracellular. Sialidase, Plasma Membrane (Neu3) (No1), encoded by NEU3.
- H2O + N-Acetyl-Beta-D-Galactosaminyl-(1->4)-[Alpha-N-Acetylneuraminosyl-(2->3)]-Beta-D-Galactosyl-Beta-D-Glucosyl-(1<->1)-Ceramide Anion + 2.0032e-07 prot_P07686 + 2.0032e-07 prot_P06865 + 2.0032e-07 prot_P17900 → N-acetylgalactosamine + GM3 in the extracellular. Hexosaminidase A, Plasma Membrane (No1), encoded by HEXB and GM2A and HEXA.
- H2O + GM3 + 1.2077e-05 prot_Q9UQ49 → N-acetylneuraminate + Galactosyl Glucosyl Ceramide in the extracellular. Sialidase, Plasma Membrane (Neu3) (No1), encoded by NEU3.
- H2O + Galactosyl Glucosyl Ceramide + 1.9069e-06 prot_P16278 → galactose + glucosylceramide pool in the extracellular. Beta-Galactosidase, Plasma Membrane (No1), encoded by GLB1.
- galactose + glucosylceramide pool → pmet_HMR_0766 in the extracellular. (arm), encoded by LCT or GLB1L or GLB1.
- 1.6276e-06 prot_P09848 + pmet_HMR_0766 → H2O + LacCer pool in the extracellular. (No1), encoded by LCT.
- 6.2704e-07 prot_Q6UWU2 + pmet_HMR_0766 → H2O + LacCer pool in the extracellular. (No2), encoded by GLB1L.
- 1.9069e-06 prot_P16278 + pmet_HMR_0766 → H2O + LacCer pool in the extracellular. (No3), encoded by GLB1.
- glucosylceramide pool + H2O + 7.9365e-06 prot_Q9HCG7 → glucose + ceramide pool in the extracellular. Beta-Glucosidase, Plasma Membrane (Gba2) (No1), encoded by GBA2.
- GM3 + CMP-N-acetylneuraminate + 0.00047081 prot_Q92187 → CMP + H+ + GD3 in the extracellular. Alpha-N-Acetylneuraminate Alpha-2, 8-Sialyltransferase (No1), encoded by ST8SIA4.
- H2O + GD3 + 1.2077e-05 prot_Q9UQ49 → N-acetylneuraminate + GM3 in the extracellular. Sialidase, Plasma Membrane (Neu3) (No1), encoded by NEU3.
- H2O + GM1b + 1.2077e-05 prot_Q9UQ49 → N-acetylneuraminate + GA1 in the extracellular. Sialidase, Plasma Membrane (Neu3) (No1), encoded by NEU3.
- ceramide pool + PC-LD pool → 1,2-diacylglycerol-LD-TAG pool + SM pool in the nucleus. Sphingomyelin Synthase, no gene assigned.
- H2O [nucleus] + SM pool [nucleus] + 6.193e-07 prot_Q9NY59 [extracellular] → H+ [nucleus] + ceramide pool [nucleus] + phosphocholine [nucleus]. Neutral Sphingomyelinase (No1), encoded by SMPD3.
- ceramide pool [Golgi apparatus] + PC-LD pool [Golgi apparatus] + 0.00017921 prot_Q86VZ5 [extracellular] → 1,2-diacylglycerol-LD-TAG pool [Golgi apparatus] + SM pool [Golgi apparatus]. (No1), encoded by SGMS1.
- H2O [Golgi apparatus] + SM pool [Golgi apparatus] + 6.193e-07 prot_Q9NY59 [extracellular] → ceramide pool [Golgi apparatus] + H+ [Golgi apparatus] + phosphocholine [Golgi apparatus]. (No1), encoded by SMPD3.

Subsystem: Sphingolipid metabolism